# Biosynthesis of amino acids - Marilutibacter maris
KEGG pathway lmb01230
Organism: Marilutibacter maris (Prokaryotes > Bacteria > other Gammaproteobacteria > Marilutibacter)
Derived from the reference map by orthology, which does not show that the pathway is active here.
Class: Pathway map

This map presents a modular architecture of the biosynthesis pathways of twenty amino acids, which may be viewed as consisting of the core part and its extensions. The core part is the KEGG module for conversion of three-carbon compounds from glyceraldehyde-3P to pyruvate, together with the pathways around serine and glycine. This KEGG module is the most conserved one in the KEGG MODULE database and is found in almost all the completely sequenced genomes. The extensions are the pathways containing the reaction modules RM001, RM033, RM032, and RM002 for biosynthesis of branched-chain amino acids (left) and basic amino acids (bottom), and the pathways for biosynthesis of histidine and aromatic amino acids (top right). It is interesting to note that the so-called essential amino acids that cannot be synthesized in human and other organisms generally appear in these extensions. Furthermore, the bottom extension of basic amino acids appears to be most divergent containing multiple pathways for lysine biosynthesis and multiple gene sets for arginine biosynthesis.

Valine/isoleucine biosynthesis, pyruvate => valine / 2-oxobutanoate => isoleucine (module M00019, complete in this genome)
1. Pyruvate => (S)-2-Acetolactate. (S)-2-Acetolactate + CO2 <=> 2 Pyruvate (R00226, EC 2.2.1.6). Catalysed by acetolactate synthase I/II/III large subunit: C9I47_2780; acetolactate synthase II small subunit: C9I47_2781.
2. (S)-2-Acetolactate <=> 3-Hydroxy-3-methyl-2-oxobutanoic acid (R05071, EC 1.1.1.86). Catalysed by ketol-acid reductoisomerase: C9I47_2779.
3. 3-Hydroxy-3-methyl-2-oxobutanoic acid => (R)-2,3-Dihydroxy-3-methylbutanoate. (R)-2,3-Dihydroxy-3-methylbutanoate + NADP+ <=> 3-Hydroxy-3-methyl-2-oxobutanoic acid + NADPH + H+ (R04440, EC 1.1.1.86). Catalysed by ketol-acid reductoisomerase: C9I47_2779.
- Alternative to steps 2-3: (S)-2-Acetolactate => (R)-2,3-Dihydroxy-3-methylbutanoate. (R)-2,3-Dihydroxy-3-methylbutanoate + NADP+ <=> (S)-2-Acetolactate + NADPH + H+ (R04439, EC 1.1.1.86). Catalysed by ketol-acid reductoisomerase: C9I47_2779.
4. (R)-2,3-Dihydroxy-3-methylbutanoate => 3-Methyl-2-oxobutanoic acid. (R)-2,3-Dihydroxy-3-methylbutanoate <=> 3-Methyl-2-oxobutanoic acid + H2O (R04441, EC 4.2.1.9). Catalysed by dihydroxy-acid dehydratase: C9I47_2778.
5. 3-Methyl-2-oxobutanoic acid <=> L-Valine. L-Valine + 2-Oxoglutarate <=> 3-Methyl-2-oxobutanoic acid + L-Glutamate (R01214, EC 2.6.1.42). Catalysed by branched-chain amino acid aminotransferase: C9I47_0991, C9I47_2627, C9I47_2782.
6. New starting compound: 2-Oxobutanoate => (S)-2-Aceto-2-hydroxybutanoate. Pyruvate + 2-Oxobutanoate <=> (S)-2-Aceto-2-hydroxybutanoate + CO2 (R08648, EC 2.2.1.6). Catalysed by acetolactate synthase I/II/III large subunit: C9I47_2780; acetolactate synthase II small subunit: C9I47_2781.
7. (S)-2-Aceto-2-hydroxybutanoate <=> (R)-3-Hydroxy-3-methyl-2-oxopentanoate (R05069, EC 1.1.1.86). Catalysed by ketol-acid reductoisomerase: C9I47_2779.
8. (R)-3-Hydroxy-3-methyl-2-oxopentanoate => (R)-2,3-Dihydroxy-3-methylpentanoate. (R)-2,3-Dihydroxy-3-methylpentanoate + NADP+ <=> (R)-3-Hydroxy-3-methyl-2-oxopentanoate + NADPH + H+ (R05068, EC 1.1.1.86). Catalysed by ketol-acid reductoisomerase: C9I47_2779.
9. (R)-2,3-Dihydroxy-3-methylpentanoate => (S)-3-Methyl-2-oxopentanoic acid. (R)-2,3-Dihydroxy-3-methylpentanoate <=> (S)-3-Methyl-2-oxopentanoic acid + H2O (R05070, EC 4.2.1.9). Catalysed by dihydroxy-acid dehydratase: C9I47_2778.
10. (S)-3-Methyl-2-oxopentanoic acid <=> L-Isoleucine. L-Isoleucine + 2-Oxoglutarate <=> (S)-3-Methyl-2-oxopentanoic acid + L-Glutamate (R02199, EC 2.6.1.42). Catalysed by branched-chain amino acid aminotransferase: C9I47_0991, C9I47_2627, C9I47_2782.

Lysine biosynthesis, succinyl-DAP pathway, aspartate => lysine (module M00016, complete in this genome)
1. L-Aspartate => 4-Phospho-L-aspartate. ATP + L-Aspartate <=> ADP + 4-Phospho-L-aspartate (R00480, EC 2.7.2.4). Catalysed by bifunctional aspartokinase / homoserine dehydrogenase 1: C9I47_2775; bifunctional diaminopimelate decarboxylase / aspartate kinase: C9I47_0891.
2. 4-Phospho-L-aspartate => L-Aspartate 4-semialdehyde. L-Aspartate 4-semialdehyde + Orthophosphate + NADP+ <=> 4-Phospho-L-aspartate + NADPH + H+ (R02291, EC 1.2.1.11). Catalysed by aspartate-semialdehyde dehydrogenase: C9I47_1335.
3. L-Aspartate 4-semialdehyde => (2S,4S)-4-Hydroxy-2,3,4,5-tetrahydrodipicolinate. L-Aspartate 4-semialdehyde + Pyruvate <=> (2S,4S)-4-Hydroxy-2,3,4,5-tetrahydrodipicolinate + H2O (R10147, EC 4.3.3.7). Catalysed by 4-hydroxy-tetrahydrodipicolinate synthase: C9I47_2015.
4. (2S,4S)-4-Hydroxy-2,3,4,5-tetrahydrodipicolinate => 2,3,4,5-Tetrahydrodipicolinate. 2,3,4,5-Tetrahydrodipicolinate + NAD+ + H2O <=> (2S,4S)-4-Hydroxy-2,3,4,5-tetrahydrodipicolinate + NADH + H+ (R04198, EC 1.17.1.8). Catalysed by 4-hydroxy-tetrahydrodipicolinate reductase: C9I47_1534. Alternatively: 2,3,4,5-Tetrahydrodipicolinate + NADP+ + H2O <=> (2S,4S)-4-Hydroxy-2,3,4,5-tetrahydrodipicolinate + NADPH + H+ (R04199, EC 1.17.1.8). Catalysed by 4-hydroxy-tetrahydrodipicolinate reductase: C9I47_1534.
5. 2,3,4,5-Tetrahydrodipicolinate => N-Succinyl-2-L-amino-6-oxoheptanedioate. Succinyl-CoA + 2,3,4,5-Tetrahydrodipicolinate + H2O <=> CoA + N-Succinyl-2-L-amino-6-oxoheptanedioate (R04365, EC 2.3.1.117). Catalysed by 2,3,4,5-tetrahydropyridine-2,6-dicarboxylate N-succinyltransferase: C9I47_1127.
6. N-Succinyl-2-L-amino-6-oxoheptanedioate => N-Succinyl-LL-2,6-diaminoheptanedioate. N-Succinyl-LL-2,6-diaminoheptanedioate + 2-Oxoglutarate <=> N-Succinyl-2-L-amino-6-oxoheptanedioate + L-Glutamate (R04475, EC 2.6.1.17). Catalysed by acetylornithine/N-succinyldiaminopimelate aminotransferase: C9I47_2752.
7. N-Succinyl-LL-2,6-diaminoheptanedioate => LL-2,6-Diaminoheptanedioate. N-Succinyl-LL-2,6-diaminoheptanedioate + H2O <=> Succinate + LL-2,6-Diaminoheptanedioate (R02734, EC 3.5.1.18). Catalysed by succinyl-diaminopimelate desuccinylase: C9I47_1130.
8. LL-2,6-Diaminoheptanedioate <=> meso-2,6-Diaminoheptanedioate (R02735, EC 5.1.1.7). Catalysed by diaminopimelate epimerase: C9I47_0451.
9. meso-2,6-Diaminoheptanedioate => L-Lysine. meso-2,6-Diaminoheptanedioate <=> L-Lysine + CO2 (R00451, EC 4.1.1.20). Catalysed by bifunctional diaminopimelate decarboxylase / aspartate kinase: C9I47_0891.

Histidine biosynthesis, PRPP => histidine (module M00026, complete in this genome)
1. 5-Phospho-alpha-D-ribose 1-diphosphate => 1-(5-Phospho-D-ribosyl)-ATP. 1-(5-Phospho-D-ribosyl)-ATP + Diphosphate <=> ATP + 5-Phospho-alpha-D-ribose 1-diphosphate (R01071, EC 2.4.2.17). Catalysed by ATP phosphoribosyltransferase: C9I47_1914.
2. 1-(5-Phospho-D-ribosyl)-ATP => Phosphoribosyl-AMP. 1-(5-Phospho-D-ribosyl)-ATP + H2O <=> Phosphoribosyl-AMP + Diphosphate (R04035, EC 3.6.1.31). Catalysed by phosphoribosyl-AMP cyclohydrolase / phosphoribosyl-ATP pyrophosphohydrolase: C9I47_1907.
3. Phosphoribosyl-AMP => 5-(5-Phospho-D-ribosylaminoformimino)-1-(5-phosphoribosyl)-imidazole-4-carboxamide. Phosphoribosyl-AMP + H2O <=> 5-(5-Phospho-D-ribosylaminoformimino)-1-(5-phosphoribosyl)-imidazole-4-carboxamide (R04037, EC 3.5.4.19). Catalysed by phosphoribosyl-AMP cyclohydrolase / phosphoribosyl-ATP pyrophosphohydrolase: C9I47_1907.
4. 5-(5-Phospho-D-ribosylaminoformimino)-1-(5-phosphoribosyl)-imidazole-4-carboxamide <=> N-(5'-Phospho-D-1'-ribulosylformimino)-5-amino-1-(5''-phospho-D-ribosyl)-4-imidazolecarboxamide (R04640, EC 5.3.1.16). Catalysed by phosphoribosylformimino-5-aminoimidazole carboxamide ribotide isomerase: C9I47_1909.
5. N-(5'-Phospho-D-1'-ribulosylformimino)-5-amino-1-(5''-phospho-D-ribosyl)-4-imidazolecarboxamide => D-erythro-1-(Imidazol-4-yl)glycerol 3-phosphate. N-(5'-Phospho-D-1'-ribulosylformimino)-5-amino-1-(5''-phospho-D-ribosyl)-4-imidazolecarboxamide + L-Glutamine <=> D-erythro-1-(Imidazol-4-yl)glycerol 3-phosphate + 1-(5'-Phosphoribosyl)-5-amino-4-imidazolecarboxamide + L-Glutamate (R04558, EC 4.3.2.10). Catalysed by imidazole glycerol-phosphate synthase subunit HisF: C9I47_1908; imidazole glycerol-phosphate synthase subunit HisH: C9I47_1910.
6. D-erythro-1-(Imidazol-4-yl)glycerol 3-phosphate => 3-(Imidazol-4-yl)-2-oxopropyl phosphate. D-erythro-1-(Imidazol-4-yl)glycerol 3-phosphate <=> 3-(Imidazol-4-yl)-2-oxopropyl phosphate + H2O (R03457, EC 4.2.1.19). Catalysed by imidazoleglycerol-phosphate dehydratase / histidinol-phosphatase: C9I47_1911.
7. 3-(Imidazol-4-yl)-2-oxopropyl phosphate => L-Histidinol phosphate. L-Histidinol phosphate + 2-Oxoglutarate <=> 3-(Imidazol-4-yl)-2-oxopropyl phosphate + L-Glutamate (R03243, EC 2.6.1.9). Catalysed by histidinol-phosphate aminotransferase: C9I47_1686, C9I47_1912.
8. L-Histidinol phosphate => L-Histidinol. L-Histidinol phosphate + H2O <=> L-Histidinol + Orthophosphate (R03013, EC 3.1.3.15). Catalysed by imidazoleglycerol-phosphate dehydratase / histidinol-phosphatase: C9I47_1911.
9. L-Histidinol => L-Histidinal. L-Histidinol + NAD+ <=> L-Histidinal + NADH + H+ (R03012, EC 1.1.1.23). Catalysed by histidinol dehydrogenase: C9I47_1913.
10. L-Histidinal => L-Histidine. L-Histidinal + H2O + NAD+ <=> L-Histidine + NADH + H+ (R01163, EC 1.1.1.23). Catalysed by histidinol dehydrogenase: C9I47_1913.

Arginine biosynthesis, glutamate => acetylcitrulline => arginine (module M00845, complete in this genome)
1. L-Glutamate => N-Acetyl-L-glutamate. Acetyl-CoA + L-Glutamate <=> CoA + N-Acetyl-L-glutamate (R00259, EC 2.3.1.1). Catalysed by amino-acid N-acetyltransferase: C9I47_2215; bifunctional N-acetylglutamate synthase/kinase: C9I47_1929.
2. N-Acetyl-L-glutamate => N-Acetyl-L-glutamate 5-phosphate. ATP + N-Acetyl-L-glutamate <=> ADP + N-Acetyl-L-glutamate 5-phosphate (R02649, EC 2.7.2.8). Catalysed by bifunctional N-acetylglutamate synthase/kinase: C9I47_1929.
3. N-Acetyl-L-glutamate 5-phosphate => N-Acetyl-L-glutamate 5-semialdehyde. N-Acetyl-L-glutamate 5-semialdehyde + Orthophosphate + NADP+ <=> N-Acetyl-L-glutamate 5-phosphate + NADPH + H+ (R03443, EC 1.2.1.38). Catalysed by N-acetyl-gamma-glutamyl-phosphate reductase: C9I47_1927.
4. N-Acetyl-L-glutamate 5-semialdehyde => N-Acetylornithine. N-Acetylornithine + 2-Oxoglutarate <=> N-Acetyl-L-glutamate 5-semialdehyde + L-Glutamate (R02283, EC 2.6.1.11). Catalysed by acetylornithine/N-succinyldiaminopimelate aminotransferase: C9I47_2752.
5. N-Acetylornithine + Carbamoyl phosphate => N-Acetyl-L-citrulline. Carbamoyl phosphate + N-Acetylornithine <=> Orthophosphate + N-Acetyl-L-citrulline (R07245, EC 2.1.3.9). Catalysed by N-acetylornithine carbamoyltransferase: C9I47_1932.
6. N-Acetyl-L-citrulline => L-Citrulline. N-Acetyl-L-citrulline + H2O <=> Acetate + L-Citrulline (R09107, EC 3.5.1.16). Catalysed by acetylornithine deacetylase: C9I47_1930.
7. L-Citrulline + L-Aspartate => N-(L-Arginino)succinate. ATP + L-Citrulline + L-Aspartate <=> AMP + Diphosphate + N-(L-Arginino)succinate (R01954, EC 6.3.4.5). Catalysed by argininosuccinate synthase: C9I47_1931.
8. N-(L-Arginino)succinate => L-Arginine + Fumarate. N-(L-Arginino)succinate <=> Fumarate + L-Arginine (R01086, EC 4.3.2.1). Catalysed by argininosuccinate lyase: C9I47_1926.

Shikimate pathway, phosphoenolpyruvate + erythrose-4P => chorismate (module M00022, complete in this genome)
1. Phosphoenolpyruvate + D-Erythrose 4-phosphate => 2-Dehydro-3-deoxy-D-arabino-heptonate 7-phosphate. Phosphoenolpyruvate + D-Erythrose 4-phosphate + H2O <=> 2-Dehydro-3-deoxy-D-arabino-heptonate 7-phosphate + Orthophosphate (R01826, EC 2.5.1.54). Catalysed by 3-deoxy-7-phosphoheptulonate synthase: C9I47_2308.
2. 2-Dehydro-3-deoxy-D-arabino-heptonate 7-phosphate => 3-Dehydroquinate. 2-Dehydro-3-deoxy-D-arabino-heptonate 7-phosphate <=> 3-Dehydroquinate + Orthophosphate (R03083, EC 4.2.3.4). Catalysed by 3-dehydroquinate synthase: C9I47_0805.
3. 3-Dehydroquinate => 3-Dehydroshikimate. 3-Dehydroquinate <=> 3-Dehydroshikimate + H2O (R03084, EC 4.2.1.10). Catalysed by 3-dehydroquinate dehydratase II: C9I47_2812.
4. 3-Dehydroshikimate => Shikimate. Shikimate + NADP+ <=> 3-Dehydroshikimate + NADPH + H+ (R02413, EC 1.1.1.25). Catalysed by shikimate dehydrogenase: C9I47_0282.
5. Shikimate => Shikimate 3-phosphate. ATP + Shikimate <=> ADP + Shikimate 3-phosphate (R02412, EC 2.7.1.71). Catalysed by shikimate kinase: C9I47_0806.
6. Shikimate 3-phosphate => 5-O-(1-Carboxyvinyl)-3-phosphoshikimate. Phosphoenolpyruvate + Shikimate 3-phosphate <=> Orthophosphate + 5-O-(1-Carboxyvinyl)-3-phosphoshikimate (R03460, EC 2.5.1.19). Catalysed by 3-phosphoshikimate 1-carboxyvinyltransferase: C9I47_1685.
7. 5-O-(1-Carboxyvinyl)-3-phosphoshikimate => Chorismate. 5-O-(1-Carboxyvinyl)-3-phosphoshikimate <=> Chorismate + Orthophosphate (R01714, EC 4.2.3.5). Catalysed by chorismate synthase: C9I47_1334.

Tryptophan biosynthesis, chorismate => tryptophan (module M00023, complete in this genome)
1. Chorismate => Anthranilate. Chorismate + Ammonia <=> Anthranilate + Pyruvate + H2O (R00985, EC 4.1.3.27). Catalysed by anthranilate synthase component I: C9I47_0654; anthranilate synthase component II: C9I47_0665. Alternatively: Chorismate + L-Glutamine <=> Anthranilate + Pyruvate + L-Glutamate (R00986, EC 4.1.3.27). Catalysed by anthranilate synthase component I: C9I47_0654; anthranilate synthase component II: C9I47_0665.
2. Anthranilate => N-(5-Phospho-D-ribosyl)anthranilate. N-(5-Phospho-D-ribosyl)anthranilate + Diphosphate <=> Anthranilate + 5-Phospho-alpha-D-ribose 1-diphosphate (R01073, EC 2.4.2.18). Catalysed by anthranilate phosphoribosyltransferase: C9I47_0666.
3. N-(5-Phospho-D-ribosyl)anthranilate <=> 1-(2-Carboxyphenylamino)-1-deoxy-D-ribulose 5-phosphate (R03509, EC 5.3.1.24). Catalysed by phosphoribosylanthranilate isomerase: C9I47_1338.
4. 1-(2-Carboxyphenylamino)-1-deoxy-D-ribulose 5-phosphate => Indoleglycerol phosphate. 1-(2-Carboxyphenylamino)-1-deoxy-D-ribulose 5-phosphate <=> Indoleglycerol phosphate + CO2 + H2O (R03508, EC 4.1.1.48). Catalysed by indole-3-glycerol phosphate synthase: C9I47_0668.
5. Indoleglycerol phosphate => L-Tryptophan. L-Serine + Indoleglycerol phosphate <=> L-Tryptophan + D-Glyceraldehyde 3-phosphate + H2O (R02722, EC 4.2.1.20). Catalysed by tryptophan synthase alpha chain: C9I47_1340; tryptophan synthase beta chain: C9I47_1339.

Glycolysis, core module involving three-carbon compounds (module M00002, complete in this genome)
1. Glycerone phosphate <=> D-Glyceraldehyde 3-phosphate. D-Glyceraldehyde 3-phosphate <=> Glycerone phosphate (R01015, EC 5.3.1.1). Catalysed by triosephosphate isomerase (TIM): C9I47_1345.
2. D-Glyceraldehyde 3-phosphate <=> 3-Phospho-D-glyceroyl phosphate. D-Glyceraldehyde 3-phosphate + Orthophosphate + NAD+ <=> 3-Phospho-D-glyceroyl phosphate + NADH + H+ (R01061, EC 1.2.1.12). Catalysed by glyceraldehyde 3-phosphate dehydrogenase (phosphorylating): C9I47_2663.
3. 3-Phospho-D-glyceroyl phosphate <=> 3-Phospho-D-glycerate. ATP + 3-Phospho-D-glycerate <=> ADP + 3-Phospho-D-glyceroyl phosphate (R01512, EC 2.7.2.3). Catalysed by phosphoglycerate kinase: C9I47_2657.
4. 3-Phospho-D-glycerate <=> 2-Phospho-D-glycerate. 2-Phospho-D-glycerate <=> 3-Phospho-D-glycerate (R01518, EC 5.4.2.12). Catalysed by 2,3-bisphosphoglycerate-independent phosphoglycerate mutase: C9I47_3056.
5. 2-Phospho-D-glycerate <=> Phosphoenolpyruvate. 2-Phospho-D-glycerate <=> Phosphoenolpyruvate + H2O (R00658, EC 4.2.1.11). Catalysed by enolase 1/2/3: C9I47_2159.
6. Phosphoenolpyruvate => Pyruvate. ATP + Pyruvate <=> ADP + Phosphoenolpyruvate (R00200, EC 2.7.1.40). Catalysed by pyruvate kinase: C9I47_2653.

Threonine biosynthesis, aspartate => homoserine => threonine (module M00018, complete in this genome)
1. L-Aspartate => 4-Phospho-L-aspartate. Reaction R00480 (C9I47_2775, C9I47_0891), as in step 1 of module M00016.
2. 4-Phospho-L-aspartate => L-Aspartate 4-semialdehyde. Reaction R02291 (C9I47_1335), as in step 2 of module M00016.
3. L-Aspartate 4-semialdehyde => L-Homoserine. L-Homoserine + NAD+ <=> L-Aspartate 4-semialdehyde + NADH + H+ (R01773, EC 1.1.1.3). Catalysed by homoserine dehydrogenase: C9I47_0789; bifunctional aspartokinase / homoserine dehydrogenase 1: C9I47_2775. Alternatively: L-Homoserine + NADP+ <=> L-Aspartate 4-semialdehyde + NADPH + H+ (R01775, EC 1.1.1.3). Catalysed by homoserine dehydrogenase: C9I47_0789; bifunctional aspartokinase / homoserine dehydrogenase 1: C9I47_2775.
4. L-Homoserine => O-Phospho-L-homoserine. ATP + L-Homoserine <=> ADP + O-Phospho-L-homoserine (R01771, EC 2.7.1.39). Catalysed by homoserine kinase: C9I47_2776.
5. O-Phospho-L-homoserine => L-Threonine. O-Phospho-L-homoserine + H2O <=> L-Threonine + Orthophosphate (R01466, EC 4.2.3.1). Catalysed by threonine synthase: C9I47_2777.

Pentose phosphate pathway, non-oxidative phase, fructose-6P => ribose-5P (module M00007, complete in this genome)
1. D-Fructose 6-phosphate + D-Glyceraldehyde 3-phosphate <=> D-Erythrose 4-phosphate + D-Xylulose 5-phosphate (R01067, EC 2.2.1.1). Catalysed by transketolase: C9I47_2685.
2. D-Erythrose 4-phosphate + D-Fructose 6-phosphate <=> Sedoheptulose 7-phosphate + D-Glyceraldehyde 3-phosphate. Sedoheptulose 7-phosphate + D-Glyceraldehyde 3-phosphate <=> D-Erythrose 4-phosphate + D-Fructose 6-phosphate (R08575, EC 2.2.1.2). Catalysed by transaldolase: C9I47_0369.
3. Sedoheptulose 7-phosphate + D-Glyceraldehyde 3-phosphate <=> D-Ribose 5-phosphate + D-Xylulose 5-phosphate (R01641, EC 2.2.1.1). Catalysed by transketolase: C9I47_2685.
4. D-Xylulose 5-phosphate <=> D-Ribulose 5-phosphate. D-Ribulose 5-phosphate <=> D-Xylulose 5-phosphate (R01529, EC 5.1.3.1). Catalysed by ribulose-phosphate 3-epimerase: C9I47_0652.
5. D-Ribulose 5-phosphate <=> D-Ribose 5-phosphate. D-Ribose 5-phosphate <=> D-Ribulose 5-phosphate (R01056, EC 5.3.1.6). Catalysed by ribose 5-phosphate isomerase A: C9I47_2742.

Citrate cycle, first carbon oxidation, oxaloacetate => 2-oxoglutarate (module M00010, complete in this genome)
1. Oxaloacetate + Acetyl-CoA => Citrate. Citrate + CoA <=> Acetyl-CoA + H2O + Oxaloacetate (R00351, EC 2.3.3.1, 2.3.3.5). Catalysed by citrate synthase: C9I47_2701; 2-methylcitrate synthase: C9I47_2297.
2. Citrate => Isocitrate. Citrate <=> cis-Aconitate + H2O (R01325, EC 4.2.1.3). Catalysed by aconitate hydratase 2 / 2-methylisocitrate dehydratase: C9I47_1548; aconitate hydratase A / 2-methylisocitrate dehydratase: C9I47_1547. Then: Isocitrate <=> cis-Aconitate + H2O (R01900, EC 4.2.1.3). Catalysed by aconitate hydratase 2 / 2-methylisocitrate dehydratase: C9I47_1548; aconitate hydratase A / 2-methylisocitrate dehydratase: C9I47_1547. Alternatively: Citrate <=> Isocitrate (R01324, EC 4.2.1.3). Catalysed by aconitate hydratase 2 / 2-methylisocitrate dehydratase: C9I47_1548; aconitate hydratase A / 2-methylisocitrate dehydratase: C9I47_1547.
3. Isocitrate => 2-Oxoglutarate. Isocitrate + NADP+ <=> Oxalosuccinate + NADPH + H+ (R01899, EC 1.1.1.42). Catalysed by isocitrate dehydrogenase: C9I47_0120. Then: Oxalosuccinate <=> 2-Oxoglutarate + CO2 (R00268, EC 1.1.1.42). Catalysed by isocitrate dehydrogenase: C9I47_0120. Alternatively: Isocitrate + NADP+ <=> 2-Oxoglutarate + CO2 + NADPH + H+ (R00267, EC 1.1.1.42). Catalysed by isocitrate dehydrogenase: C9I47_0120. Alternatively: Isocitrate + NAD+ <=> 2-Oxoglutarate + CO2 + NADH + H+ (R00709, EC 1.1.1.41). Catalysed by isocitrate dehydrogenase (NAD+): C9I47_1214.

Proline biosynthesis, glutamate => proline (module M00015, complete in this genome)
1. L-Glutamate => L-Glutamyl 5-phosphate. ATP + L-Glutamate <=> ADP + L-Glutamyl 5-phosphate (R00239, EC 2.7.2.11). Catalysed by glutamate 5-kinase: C9I47_1925.
2. L-Glutamyl 5-phosphate => L-Glutamate 5-semialdehyde. L-Glutamate 5-semialdehyde + Orthophosphate + NADP+ <=> L-Glutamyl 5-phosphate + NADPH + H+ (R03313, EC 1.2.1.41). Catalysed by glutamate-5-semialdehyde dehydrogenase: C9I47_1924.
3. L-Glutamate 5-semialdehyde => (S)-1-Pyrroline-5-carboxylate. L-Glutamate 5-semialdehyde <=> (S)-1-Pyrroline-5-carboxylate + H2O (R03314). Non-enzymatic.
4. (S)-1-Pyrroline-5-carboxylate => L-Proline. L-Proline + NADP+ <=> (S)-1-Pyrroline-5-carboxylate + NADPH + H+ (R01251, EC 1.5.1.2). Catalysed by pyrroline-5-carboxylate reductase: C9I47_0812.

Cysteine biosynthesis, homocysteine + serine => cysteine (module M00338, complete in this genome)
1. L-Serine + L-Homocysteine => L-Cystathionine. L-Serine + L-Homocysteine <=> L-Cystathionine + H2O (R01290, EC 4.2.1.22). Catalysed by cystathionine beta-synthase: C9I47_0687.
2. L-Cystathionine => L-Cysteine. L-Cystathionine + H2O <=> L-Cysteine + Ammonia + 2-Oxobutanoate (R01001, EC 4.4.1.1). Catalysed by cystathionine gamma-lyase: C9I47_0688.

Methionine biosynthesis, aspartate => homoserine => methionine (module M00017, partly present)
1. L-Aspartate => 4-Phospho-L-aspartate. Reaction R00480 (C9I47_2775, C9I47_0891), as in step 1 of module M00016.
2. 4-Phospho-L-aspartate => L-Aspartate 4-semialdehyde. Reaction R02291 (C9I47_1335), as in step 2 of module M00016.
3. L-Aspartate 4-semialdehyde => L-Homoserine. Reaction R01773 (C9I47_0789, C9I47_2775), as in step 3 of module M00018. Alternatively: Reaction R01775 (C9I47_0789, C9I47_2775), as in step 3 of module M00018.
4. L-Homoserine => O-Succinyl-L-homoserine. Succinyl-CoA + L-Homoserine <=> CoA + O-Succinyl-L-homoserine (R01777, EC 2.3.1.46). Catalysed by homoserine O-acetyltransferase/O-succinyltransferase: C9I47_0787, C9I47_1408.
5. O-Succinyl-L-homoserine => L-Cystathionine. O-Succinyl-L-homoserine + L-Cysteine <=> L-Cystathionine + Succinate (R03260, EC 2.5.1.48). Catalysed by cystathionine gamma-synthase: C9I47_0788.
6. From the product of step 3: L-Homoserine => O-Phospho-L-homoserine. Reaction R01771 (C9I47_2776), as in step 4 of module M00018.
7. O-Phospho-L-homoserine => L-Cystathionine. Reaction R13363. No gene is listed for this step.
8. L-Cystathionine => L-Homocysteine. Reaction R01286. No gene is listed for this step.
9. L-Homocysteine => L-Methionine. 5-Methyltetrahydrofolate + L-Homocysteine <=> Tetrahydrofolate + L-Methionine (R00946, EC 2.1.1.13). Catalysed by 5-methyltetrahydrofolate--homocysteine methyltransferase: C9I47_1482, C9I47_1483.

Isoleucine biosynthesis, pyruvate => 2-oxobutanoate (module M00535, partly present)
1. Pyruvate => (R)-2-Methylmalate. Reaction R07399. No gene is listed for this step.
2. (R)-2-Methylmalate => 2-Methylmaleate. (R)-2-Methylmalate <=> 2-Methylmaleate + H2O (R03896, EC 4.2.1.35). Catalysed by 3-isopropylmalate/(R)-2-methylmalate dehydratase large subunit: C9I47_2785; 3-isopropylmalate/(R)-2-methylmalate dehydratase small subunit: C9I47_2786.
3. 2-Methylmaleate => D-erythro-3-Methylmalate. 2-Methylmaleate + H2O <=> D-erythro-3-Methylmalate (R03898, EC 4.2.1.35). Catalysed by 3-isopropylmalate/(R)-2-methylmalate dehydratase large subunit: C9I47_2785; 3-isopropylmalate/(R)-2-methylmalate dehydratase small subunit: C9I47_2786.
4. D-erythro-3-Methylmalate => 2-Oxobutanoate. 2-Oxobutanoate + CO2 + NADH + H+ <=> D-erythro-3-Methylmalate + NAD+ (R00994, EC 1.1.1.85). Catalysed by 3-isopropylmalate dehydrogenase: C9I47_2787.

Serine biosynthesis, glycerate-3P => serine (module M00020, partly present)
1. 3-Phospho-D-glycerate <=> 3-Phosphonooxypyruvate. 3-Phospho-D-glycerate + NAD+ <=> 3-Phosphonooxypyruvate + NADH + H+ (R01513, EC 1.1.1.95). Catalysed by D-3-phosphoglycerate dehydrogenase / 2-oxoglutarate reductase: C9I47_2273.
2. 3-Phosphonooxypyruvate <=> O-Phospho-L-serine. O-Phospho-L-serine + 2-Oxoglutarate <=> 3-Phosphonooxypyruvate + L-Glutamate (R04173, EC 2.6.1.52). Catalysed by phosphoserine aminotransferase: C9I47_1688.
3. O-Phospho-L-serine => L-Serine. Reaction R00582. No gene is listed for this step.

Further reactions
- L-Threonine => 2-Oxobutanoate. L-Threonine <=> 2-Oxobutanoate + Ammonia (R00996, EC 4.3.1.19). Catalysed by threonine dehydratase: C9I47_0251, C9I47_2783.
- L-Methionine => S-Adenosyl-L-methionine. Orthophosphate + Diphosphate + S-Adenosyl-L-methionine <=> ATP + L-Methionine + H2O (R00177, EC 2.5.1.6). Catalysed by S-adenosylmethionine synthetase: C9I47_2617.
- N-Acetylornithine => L-Ornithine. N-Acetylornithine + H2O <=> Acetate + L-Ornithine (R00669, EC 3.5.1.16). Catalysed by acetylornithine deacetylase: C9I47_1930.
- L-Arginine => L-Ornithine + Urea. L-Arginine + H2O <=> L-Ornithine + Urea (R00551, EC 3.5.3.1). Catalysed by arginase: C9I47_0614.
- D-Fructose 6-phosphate <=> D-Fructose 1,6-bisphosphate. ATP + D-Fructose 6-phosphate <=> ADP + D-Fructose 1,6-bisphosphate (R00756, EC 2.7.1.11). Catalysed by ATP-dependent phosphofructokinase / diphosphate-dependent phosphofructokinase: C9I47_2761.
- D-Fructose 1,6-bisphosphate <=> D-Glyceraldehyde 3-phosphate. D-Fructose 1,6-bisphosphate <=> Glycerone phosphate + D-Glyceraldehyde 3-phosphate (R01068, EC 4.1.2.13). Catalysed by fructose-bisphosphate aldolase, class I: C9I47_2652.
- Chorismate <=> Prephenate (R01715, EC 5.4.99.5). Catalysed by chorismate mutase / prephenate dehydratase: C9I47_1687.
- Prephenate => Phenylpyruvate. Prephenate <=> Phenylpyruvate + H2O + CO2 (R01373, EC 4.2.1.51). Catalysed by chorismate mutase / prephenate dehydratase: C9I47_1687.
- Phenylpyruvate => L-Phenylalanine. L-Phenylalanine + 2-Oxoglutarate <=> Phenylpyruvate + L-Glutamate (R00694, EC 2.6.1.1, 2.6.1.9). Catalysed by aspartate aminotransferase: C9I47_2303; histidinol-phosphate aminotransferase: C9I47_1686, C9I47_1912.
- 3-(4-Hydroxyphenyl)pyruvate => L-Tyrosine. L-Tyrosine + 2-Oxoglutarate <=> 3-(4-Hydroxyphenyl)pyruvate + L-Glutamate (R00734, EC 2.6.1.1, 2.6.1.9). Catalysed by aspartate aminotransferase: C9I47_2303; histidinol-phosphate aminotransferase: C9I47_1686, C9I47_1912.
- L-Arogenate => L-Phenylalanine. L-Arogenate <=> L-Phenylalanine + H2O + CO2 (R00691, EC 4.2.1.51). Catalysed by chorismate mutase / prephenate dehydratase: C9I47_1687.
- O-Acetyl-L-serine + Hydrogen sulfide => L-Cysteine. O-Acetyl-L-serine + Hydrogen sulfide <=> L-Cysteine + Acetate (R00897, EC 2.5.1.47). Catalysed by cysteine synthase: C9I47_0853.
- D-Ribose 5-phosphate => 5-Phospho-alpha-D-ribose 1-diphosphate. ATP + D-Ribose 5-phosphate <=> AMP + 5-Phospho-alpha-D-ribose 1-diphosphate (R01049, EC 2.7.6.1). Catalysed by ribose-phosphate pyrophosphokinase: C9I47_2359.
- 3-Methyl-2-oxobutanoic acid => alpha-Isopropylmalate. alpha-Isopropylmalate + CoA <=> Acetyl-CoA + 3-Methyl-2-oxobutanoic acid + H2O (R01213, EC 2.3.3.13). Catalysed by 2-isopropylmalate synthase: C9I47_2784.
- alpha-Isopropylmalate => (2R,3S)-3-Isopropylmalate. (2R,3S)-3-Isopropylmalate <=> alpha-Isopropylmalate (R10170, EC 4.2.1.33). Catalysed by 3-isopropylmalate/(R)-2-methylmalate dehydratase large subunit: C9I47_2785; 3-isopropylmalate/(R)-2-methylmalate dehydratase small subunit: C9I47_2786.
- (2R,3S)-3-Isopropylmalate => 4-Methyl-2-oxopentanoate. (2R,3S)-3-Isopropylmalate + NAD+ <=> 4-Methyl-2-oxopentanoate + CO2 + NADH + H+ (R10052, EC 1.1.1.85). Catalysed by 3-isopropylmalate dehydrogenase: C9I47_2787.
- L-Aspartate <=> Oxaloacetate. L-Aspartate + 2-Oxoglutarate <=> Oxaloacetate + L-Glutamate (R00355, EC 2.6.1.1). Catalysed by aspartate aminotransferase: C9I47_2303.
- L-Aspartate => L-Asparagine. ATP + L-Aspartate + L-Glutamine + H2O <=> AMP + Diphosphate + L-Asparagine + L-Glutamate (R00578, EC 6.3.5.4). Catalysed by asparagine synthase (glutamine-hydrolysing): C9I47_1132, C9I47_2033.
- L-Glutamate => L-Glutamine. ATP + L-Glutamate + Ammonia <=> ADP + Orthophosphate + L-Glutamine (R00253, EC 6.3.1.2). Catalysed by glutamine synthetase: C9I47_0153.
- L-Glutamine => L-Glutamate. 2 L-Glutamate + NADP+ <=> L-Glutamine + 2-Oxoglutarate + NADPH + H+ (R00114, EC 1.4.1.13). Catalysed by glutamate synthase (NADPH) large chain: C9I47_3178; glutamate synthase (NADPH) small chain: C9I47_3179.
- Glycine <=> L-Serine. 5,10-Methylenetetrahydrofolate + Glycine + H2O <=> Tetrahydrofolate + L-Serine (R00945, EC 2.1.2.1). Catalysed by glycine hydroxymethyltransferase: C9I47_0743.
- L-Serine => Pyruvate. L-Serine <=> Pyruvate + Ammonia (R00220, EC 4.3.1.17, 4.3.1.19). Catalysed by L-serine dehydratase: C9I47_0791; threonine dehydratase: C9I47_0251, C9I47_2783.
- 2-Oxoglutarate <=> L-Glutamate. L-Alanine + 2-Oxoglutarate <=> Pyruvate + L-Glutamate (R00258, EC 2.6.1.2). Catalysed by alanine-synthesizing transaminase: C9I47_2975.
- (S)-1-Pyrroline-5-carboxylate => L-Proline. L-Proline + NAD+ <=> (S)-1-Pyrroline-5-carboxylate + NADH + H+ (R01248, EC 1.5.1.2). Catalysed by pyrroline-5-carboxylate reductase: C9I47_0812.
- O-Phospho-L-serine => L-Cysteine. O-Phospho-L-serine + Hydrogen sulfide <=> L-Cysteine + Orthophosphate (R07274, EC 2.5.1.47). Catalysed by cysteine synthase: C9I47_0853.
- L-Phenylalanine => L-Tyrosine. Tetrahydrobiopterin + L-Phenylalanine + Oxygen <=> Dihydrobiopterin + L-Tyrosine + H2O (R01795, EC 1.14.16.1). Catalysed by phenylalanine-4-hydroxylase: C9I47_0036.
- L-Histidinol => L-Histidine. L-Histidinol + 2 NAD+ + H2O <=> L-Histidine + 2 NADH + 2 H+ (R01158, EC 1.1.1.23). Catalysed by histidinol dehydrogenase: C9I47_1913.
- L-Leucine <=> 4-Methyl-2-oxopentanoate. L-Leucine + 2-Oxoglutarate <=> 4-Methyl-2-oxopentanoate + L-Glutamate (R01090, EC 2.6.1.42). Catalysed by branched-chain amino acid aminotransferase: C9I47_0991, C9I47_2627, C9I47_2782.

Modules complete in this genome
- Valine/isoleucine biosynthesis, pyruvate => valine / 2-oxobutanoate => isoleucine (M00019)
- Shikimate pathway, phosphoenolpyruvate + erythrose-4P => chorismate (M00022)
- Tryptophan biosynthesis, chorismate => tryptophan (M00023)
- Histidine biosynthesis, PRPP => histidine (M00026)
- Ornithine biosynthesis, glutamate => ornithine (M00028)
- Cysteine biosynthesis, homocysteine + serine => cysteine (M00338)
- Citrate cycle, first carbon oxidation, oxaloacetate => 2-oxoglutarate (M00010)
- Glycolysis, core module involving three-carbon compounds (M00002)
- PRPP biosynthesis, ribose-5P => PRPP (M00005)
- Pentose phosphate pathway, non-oxidative phase, fructose-6P => ribose-5P (M00007)
- Proline biosynthesis, glutamate => proline (M00015)
- Lysine biosynthesis, succinyl-DAP pathway, aspartate => lysine (M00016)
- Threonine biosynthesis, aspartate => homoserine => threonine (M00018)
- Isoleucine biosynthesis, threonine => 2-oxobutanoate => isoleucine (M00570)
- Leucine biosynthesis, 2-oxoisovalerate => 2-oxoisocaproate (M00432)
- Arginine biosynthesis, glutamate => acetylcitrulline => arginine (M00845)
